29466.62 (emmamglass/PATHGENN): Methane metabolism
Organism: Veillonella parvula
9 reactions and 9 genes.
The model file names no subsystems; reactions are grouped by the subsystem or pathway that their identifiers have in BiGG, VMH, KEGG or MetaCyc, so a group may be only a fragment of its pathway.
Gene identifiers with a prefix, such as dal:Dalk_0157, appear to be sequence matches in KEGG and can belong to other species.

- Formylmethanofuran + H2O <-> Methanofuran + Formate in the cytosol. rxn07849 (EC 1.2.99.5), encoded by dal:Dalk_0157.
- Glycerone-phosphate + Glyceraldehyde3-phosphate <-> D-fructose-1,6-bisphosphate in the cytosol. Fructose-Bisphosphate Aldolase, Putative (EC 4.1.2.13), encoded by vpr:Vpar_1150.
- ATP + D-fructose-6-phosphate <-> D-fructose-1,6-bisphosphate + ADP + H+ in the cytosol. Phosphofructokinase (EC 2.7.1.11), encoded by vpr:Vpar_1073.
- H2O + D-fructose-1,6-bisphosphate <-> Phosphate + D-fructose-6-phosphate in the cytosol. Fructose-1,6-Bisphosphatase, Putative / D-Fructose-1,6-Bisphosphate 1-Phosphohydrolase, Putative / Fbpase, Putative (EC 3.1.3.11), encoded by vpr:Vpar_0516.
- Methanamine + L-Glutamate <-> N-Methyl-L-glutamate + NH3 in the cytosol. Methylamine:L-glutamate N-methyltransferase (EC 2.1.1.21), encoded by cts:Ctha_0161.
- CO2 + 3 H+ + Reducedferredoxin <-> CO + H2O + Oxidizedferredoxin in the cytosol. carbon-monoxide,water:ferredoxin oxidoreductase (EC 1.2.7.4), encoded by vpr:Vpar_0209.
- H4MPT + L-Serine <-> 5,10-Methylenetetrahydromethanopterin + H2O + Glycine in the cytosol. 5,10-methylenetetrahydromethanopterin:glycine hydroxymethyltransferase (EC 2.1.2.-, 2.1.2.1), encoded by vpr:Vpar_1093.
- Coenzyme F420 + H+ + H2 <-> Reduced coenzyme F420 in the cytosol. Hydrogen:Coenzyme F420 Oxidoreductase (EC 1.12.98.1), encoded by mpd:MCP_2410.
- 7,8-didemethyl-8-hydroxy-5-deazariboflavin + lactyl-(2)-diphospho-(5')-guanosine -> 10-[(2S,3S,4R)-5-{[(1S)-1-carboxylatoethyl phosphonato]oxy}-2,3,4-trihydroxypentyl]-8-hydroxy- 2,4-dioxo-2H,3H,4H,10H-pyrimido[4,5-b]quinolin-3-ide + H+ + GMP in the cytosol. (2S)-Lactyl-2-Diphospho-5'-Guanosine:7,8-Didemethyl-8-Hydroxy-5-Deazariboflavin Lactylphosphotransferase (EC 2.7.8.28), encoded by nox:C5F49_05785.

Genes: vpr:Vpar_1073, vpr:Vpar_0516, dal:Dalk_0157, vpr:Vpar_1150, cts:Ctha_0161, vpr:Vpar_0209, vpr:Vpar_1093, mpd:MCP_2410, nox:C5F49_05785